One subsystem of Path2Models BMID000000142040, a genome-scale metabolic model of Thermotoga petrophila (strain RKU-1 / ATCC BAA-488 / DSM 13995): 37 reactions and 38 genes.
The model assigns no subsystems; reactions are grouped by the KEGG pathway of their KEGG reaction, so a group may be only a fragment of its pathway. Arrows are two-way because the pipeline did not curate directions.

1. L-cystathionine cysteine-lyase (deaminating; 2-oxobutanoate-forming), EC 4.4.1.1
   H2O + L-cystathionine dizwitterion <-> NH4(+) + 2-oxobutanoate + L-cysteine zwitterion  (intracellular)
   Genes: Tpet_1501 or MetaCyc_GHJI_1549_MONOMER
   KEGG R01001

2. O3-acetyl-L-serine:hydrogen-sulfide 2-amino-2-carboxyethyltransferase, EC 2.5.1.47, 2.5.1.49, 2.5.1.65, 4.2.99.8
   acetate + L-cysteine zwitterion <-> O-acetyl-L-serine zwitterion + hydrogen sulfide  (intracellular)
   Genes: Tpet_0266 or MetaCyc_GHJI_271_MONOMER
   KEGG R00897

3. acetyl-CoA:L-serine O-acetyltransferase, EC 2.3.1.30
   CoA + O-acetyl-L-serine zwitterion <-> acetyl-CoA(4-) + L-serine  (intracellular)
   Genes: Tpet_0265 or MetaCyc_GHJI_270_MONOMER
   KEGG R00586

4. Acetyl-CoA:L-homoserine O-acetyltransferase, EC 2.3.1.31
   CoA + O-acetyl-L-homoserine zwitterion <-> acetyl-CoA(4-) + L-homoserine zwitterion  (intracellular)
   KEGG R01776

5. L-Homoserine:NAD+ oxidoreductase, EC 1.1.1.3
   H(+) + NADH(2-) + L-aspartate 4-semialdehyde <-> L-homoserine zwitterion + NAD(+)  (intracellular)
   Genes: Tpet_0373
   KEGG R01773

6. L-homoserine:NADP+ oxidoreductase, EC 1.1.1.3
   H(+) + L-aspartate 4-semialdehyde + NADPH <-> L-homoserine zwitterion + NADP(+)  (intracellular)
   Genes: Tpet_0373 or MetaCyc_GHJI_379_MONOMER
   KEGG R01775

7. Succinyl-CoA:L-homoserine O-succinyltransferase, EC 2.3.1.46
   CoA + O-succinyl-L-homoserinate(1-) <-> L-homoserine zwitterion + succinyl-CoA(5-)  (intracellular)
   Genes: Tpet_0046
   KEGG R01777

8. L-Aspartate-4-semialdehyde:NADP+ oxidoreductase (phosphorylating), EC 1.2.1.11
   H(+) + 4-phosphonato-L-aspartic acid(2-) + NADPH <-> L-aspartate 4-semialdehyde + NADP(+) + phosphate  (intracellular)
   Genes: Tpet_1269 or MetaCyc_GHJI_1310_MONOMER
   KEGG R02291

9. 3-Mercaptolactate:NAD+ oxidoreductase, EC 1.1.1.27
   H(+) + NADH(2-) + 3-mercaptopyruvate <-> NAD(+) + 3-Mercaptolactate  (intracellular)
   Genes: Tpet_0930
   KEGG R03104

10. L-serine hydro-lyase (adding homocysteine; L-cystathionine-forming), EC 4.2.1.22
   H2O + L-cystathionine dizwitterion <-> homocysteine zwitterion + L-serine  (intracellular)
   Genes: MetaCyc_GHJI_271_MONOMER
   KEGG R01290

11. 5-Methyltetrahydrofolate:L-homocysteine S-methyltransferase, EC 2.1.1.13, 2.1.1.14
   L-methionine zwitterion + (6S)-5,6,7,8-tetrahydrofolate <-> homocysteine zwitterion + 5-methyltetrahydrofolate(2-)  (intracellular)
   Genes: Tpet_0656 or Tpet_1489
   KEGG R00946

12. 5-Methyltetrahydropteroyltri-L-glutamate:L-homocysteine S-methyltransferase, EC 2.1.1.14
   homocysteine zwitterion + 5-methyltetrahydropteroyltri-L-glutamate(4-) <-> tetrahydropteroyltri-L-glutamate(4-) + L-methionine zwitterion  (intracellular)
   Genes: Tpet_1489 or Tpet_0656 or MetaCyc_GHJI_1537_MONOMER
   KEGG R04405

13. ATP:L-methionine S-adenosyltransferase, EC 2.5.1.6
   H2O + ATP + L-methionine zwitterion <-> diphosphate(3-) + S-adenosyl-L-methionine + phosphate  (intracellular)
   Genes: Tpet_1133 or MetaCyc_GHJI_1168_MONOMER
   KEGG R00177

14. S-adenosyl-L-methionine carboxy-lyase [(5-deoxy-5-adenosyl)(3-aminopropyl)methylsulfonium-forming], EC 4.1.1.50
   H(+) + S-adenosyl-L-methionine <-> CO(2) + S-adenosylmethioninaminium  (intracellular)
   Genes: Tpet_0276 or MetaCyc_GHJI_281_MONOMER
   KEGG R00178

15. S-adenosylmethioninamine:putrescine 3-aminopropyltransferase, EC 2.5.1.16
   H(+) + spermidine(3+) + 5'-S-methyl-5'-thioadenosine <-> putrescine + S-adenosylmethioninaminium  (intracellular)
   Genes: Tpet_0277 or MetaCyc_GHJI_282_MONOMER
   KEGG R01920

16. S-adenosylmethioninamine:spermidine 3-aminopropyltransferase, EC 2.5.1.16, 2.5.1.22
   H(+) + 5'-S-methyl-5'-thioadenosine + spermine(4+) <-> spermidine(3+) + S-adenosylmethioninaminium  (intracellular)
   Genes: Tpet_0277
   KEGG R02869

17. S-Adenosyl-L-methionine:L-homocysteine S-methyltransferase, EC 2.1.1.-, 2.1.1.10
   H(+) + S-adenosyl-L-homocysteine + L-methionine zwitterion <-> homocysteine zwitterion + S-adenosyl-L-methionine  (intracellular)
   Genes: Tpet_0656 or Tpet_1489 or MetaCyc_GHJI_672_MONOMER
   KEGG R00650

18. S-Adenosyl-L-methionine:DNA (cytosine-5-)-methyltransferase, EC 2.1.1.37
   H(+) + a DNA 5-methylcytosine + S-adenosyl-L-homocysteine <-> DNA-Cytosines + S-adenosyl-L-methionine  (intracellular)
   Genes: MetaCyc_GHJI_1612_MONOMER
   KEGG R04858

19. S-Adenosyl-L-homocysteine hydrolase, EC 3.3.1.1
   S-adenosyl-L-homocysteine + H2O <-> homocysteine zwitterion + adenosine  (intracellular)
   Genes: Tpet_0753 or MetaCyc_GHJI_782_MONOMER
   KEGG R00192

20. O-acetyl-L-homoserine:hydrogen sulfide S-(3-amino-3-carboxypropyl)transferase, EC 2.5.1.49, 4.2.99.10, 4.2.99.8
   O-acetyl-L-homoserine zwitterion + hydrogen sulfide <-> homocysteine zwitterion + acetate  (intracellular)
   Genes: Tpet_0045 or MetaCyc_GHJI_45_MONOMER
   KEGG R01287

21. O-acetyl-L-homoserine acetate-lyase (L-homocysteine forming), EC 2.5.1.49
   H(+) + thioredoxin + trioxidosulfanidosulfate(1-) + O-acetyl-L-homoserine zwitterion <-> homocysteine zwitterion + thioredoxin disulfide + acetate + HSO(3)(-)  (intracellular)
   Genes: Tpet_0045
   KEGG R02026

22. O3-Acetyl-L-serine acetate-lyase (adding hydrogen sulfide), EC 2.5.1.47, 2.5.1.48
   H(+) + S-sulfo-L-cysteine + acetate <-> trioxidosulfanidosulfate(1-) + O-acetyl-L-serine zwitterion  (intracellular)
   Genes: MetaCyc_GHJI_271_MONOMER
   KEGG R03132

23. Trimethylaminoacetate:L-homosysteine S-methyltransferase, EC 2.1.1.5
   homocysteine zwitterion + betaine <-> N,N-dimethylglycine zwitterion + L-methionine zwitterion  (intracellular)
   Genes: Tpet_0656 or Tpet_1489
   KEGG R02821

24. S-(5-deoxy-D-ribos-5-yl)-L-homocysteine homocysteine-lyase [(4S)-4,5-dihydroxypentan-2,3-dione-forming], EC 4.4.1.21
   homocysteine zwitterion + (S)-4,5-dihydroxypentane-2,3-dione <-> S-(5-deoxy-D-ribos-5-yl)-L-homocysteine zwitterion  (intracellular)
   KEGG R01291

25. S-Adenosyl-L-homocysteine homocysteinylribohydrolase, EC 3.2.2.9
   adenine + S-(5-deoxy-D-ribos-5-yl)-L-homocysteine zwitterion <-> S-adenosyl-L-homocysteine + H2O  (intracellular)
   Genes: Tpet_1616 or MetaCyc_GHJI_1666_MONOMER
   KEGG R00194

26. L-cystathionine L-homocysteine-lyase (deaminating; pyruvate-forming), EC 4.4.1.8
   H2O + L-cystathionine dizwitterion <-> homocysteine zwitterion + NH4(+) + pyruvate  (intracellular)
   Genes: MetaCyc_GHJI_45_MONOMER
   KEGG R01286

27. L-Cystine L-Cysteine-lyase (deaminating), EC 4.4.1.1, 4.4.1.8
   H2O + L-cystine zwitterion <-> NH4(+) + pyruvate + 3-disulfanyl-L-alanine zwitterion  (intracellular)
   Genes: Tpet_1501
   KEGG R02408

28. D-cysteine sulfide-lyase (deaminating; pyruvate-forming), EC 4.4.1.15
   H2O + D-cysteine zwitterion <-> H(+) + NH4(+) + pyruvate + hydrogen sulfide  (intracellular)
   Genes: Tpet_0699 or MetaCyc_GHJI_715_MONOMER
   KEGG R01874

29. L-Cysteine hydrogen-sulfide-lyase (deaminating; pyruvate-forming), EC 4.1.99.1, 4.4.1.1, 4.4.1.8
   H2O + L-cysteine zwitterion <-> H(+) + NH4(+) + pyruvate + hydrogen sulfide  (intracellular)
   Genes: Tpet_1501 or MetaCyc_GHJI_1549_MONOMER
   KEGG R00782

30. L-cysteine:2-oxoglutarate aminotransferase, EC 2.6.1.1
   2-oxoglutarate + L-cysteine zwitterion <-> 3-mercaptopyruvate + glutamate(1-)  (intracellular)
   Genes: Tpet_0994 or Tpet_1516
   KEGG R00896

31. L-Cysteine:2-oxoglutarate aminotransferase, EC 2.6.1.1, 2.6.1.3
   2-oxoglutarate + L-cysteine zwitterion <-> 3-mercaptopyruvate + L-glutamate  (intracellular)
   Genes: Tpet_0994 or Tpet_1516
   KEGG R00895

32. L-cysteate:2-oxoglutarate aminotransferase, EC 2.6.1.1
   2-oxoglutarate + L-cysteate(1-) <-> 3-sulfonatopyruvate(2-) + L-glutamate  (intracellular)
   Genes: Tpet_0994 or Tpet_1516 or MetaCyc_GHJI_1024_MONOMER
   KEGG R02433

33. 3-sulfino-L-alanine:2-oxoglutarate aminotransferase, EC 2.6.1.-, 2.6.1.1
   2-oxoglutarate + 3-sulfino-L-alanine <-> 3-sulfinyl-pyruvate + L-glutamate  (intracellular)
   Genes: Tpet_0994 or Tpet_1516
   KEGG R02619

34. O-Succinyl-L-homoserine succinate-lyase (adding cysteine), EC 2.5.1.48, 4.2.99.9
   H(+) + succinate(2-) + L-cystathionine dizwitterion <-> L-cysteine zwitterion + O-succinyl-L-homoserinate(1-)  (intracellular)
   Genes: MetaCyc_GHJI_45_MONOMER
   KEGG R03260

35. ATP:L-aspartate 4-phosphotransferase, EC 2.7.2.4
   ATP + L-aspartate(1-) <-> 4-phosphonato-L-aspartic acid(2-) + ADP  (intracellular)
   Genes: Tpet_0373 or Tpet_1274 or MetaCyc_GHJI_379_MONOMER or MetaCyc_GHJI_1315_MONOMER
   KEGG R00480

36. 5-Methylthio-5-deoxy-D-ribose-1-phosphate ketol-isomerase, EC 5.3.1.23
   S-methyl-5-thio-alpha-D-ribose 1-phosphate(2-) <-> S-methyl-5-thio-D-ribulose 1-phosphate(2-)  (intracellular)
   Genes: Tpet_0016 or MetaCyc_GHJI_16_MONOMER
   KEGG R04420

37. Methylthioadenosine methylthioribohydrolase, EC 3.2.2.16, 3.2.2.9
   adenine + 5-S-methyl-5-thio-alpha-D-ribofuranose <-> 5'-S-methyl-5'-thioadenosine + H2O  (intracellular)
   Genes: Tpet_1616
   KEGG R01401

Genes: Tpet_1501, MetaCyc_GHJI_1549_MONOMER, Tpet_0373, Tpet_1274, MetaCyc_GHJI_379_MONOMER, MetaCyc_GHJI_1315_MONOMER, Tpet_1269, MetaCyc_GHJI_1310_MONOMER, Tpet_0016, MetaCyc_GHJI_16_MONOMER, Tpet_1616, Tpet_0277, MetaCyc_GHJI_282_MONOMER, Tpet_0276, MetaCyc_GHJI_281_MONOMER, Tpet_0656, Tpet_1489, MetaCyc_GHJI_1537_MONOMER, Tpet_1133, MetaCyc_GHJI_1168_MONOMER, Tpet_0753, MetaCyc_GHJI_782_MONOMER, MetaCyc_GHJI_1666_MONOMER, Tpet_0266, MetaCyc_GHJI_271_MONOMER, Tpet_0265, MetaCyc_GHJI_270_MONOMER, Tpet_0994, Tpet_1516, MetaCyc_GHJI_1024_MONOMER, Tpet_0699, MetaCyc_GHJI_715_MONOMER, Tpet_0930, Tpet_0046, Tpet_0045, MetaCyc_GHJI_45_MONOMER, MetaCyc_GHJI_672_MONOMER, MetaCyc_GHJI_1612_MONOMER

Subsystem: Cysteine and methionine metabolism